A KEGG organism pathway
Organism: Aquimarina sp. AD1 (Prokaryotes > Bacteria > Bacteroidota > Aquimarina)
Derived from the reference map by orthology, which does not show that the pathway is active here.

## Interactions and regulation (reference wiring, genes placed by orthology)
* Key: -> activation, -| inhibition, => induced expression, =| repressed expression, --- binding, -+- dissociation, ..> indirect effect, -/- lost interaction, ... state change.
* Orthophosphate is linked to D1815_03180 [phoR]/D1815_07160 [phoR]/D1815_14695 [phoR] (relation type not given)
* D1815_03180 [phoR]/D1815_07160 [phoR]/D1815_14695 [phoR] -> D1815_14700 [phoB1] (phosphorylation)
* D1815_14700 [phoB1] => D1815_09590 [phoD]/D1815_12705 [phoD]
* Ubiquinone/Menaquinone/2-Demethylmenaquinone -| D1815_09080 [arcB]
* D1815_10600 [nreC]/D1815_10835 [nreC] => D1815_10600 [nreC]/D1815_10835 [nreC]

## Genes
* D1815_03180: sensor histidine kinase [K07636; EC 2.7.13.3]
* D1815_07160: sensor histidine kinase [K07636; EC 2.7.13.3]
* D1815_14695: two-component sensor histidine kinase [K07636; EC 2.7.13.3]
* D1815_14700: DNA-binding response regulator [K07658]
* D1815_09590: alkaline phosphatase family protein [K01113; EC 3.1.3.1]
* D1815_12705: alkaline phosphatase [K01113; EC 3.1.3.1]
* D1815_03010: PDZ domain-containing protein [K04771; EC 3.4.21.107]
* D1815_14105: efflux RND transporter periplasmic adaptor subunit [K07798]
* D1815_14130: efflux RND transporter permease subunit [K07787]
* D1815_09080: response regulator [K07648; EC 2.7.13.3]
* D1815_23310: heme A synthase [K02259; EC 1.17.99.9]
* dnaA (D1815_03045): chromosomal replication initiator protein DnaA [K02313]
* D1815_14100: peptidase M15 [K08641; EC 3.4.13.22]
* D1815_17440: hypothetical protein [K20484; EC 3.13.2.4]
* D1815_18915: serine hydrolase [K01467; EC 3.5.2.6]
* D1815_19295: class A beta-lactamase-related serine hydrolase [K01467; EC 3.5.2.6]
* D1815_10600: DNA-binding response regulator [K07696]
* D1815_10835: DNA-binding response regulator [K07696]
* D1815_01825: P-II family nitrogen regulator [K04751]
* D1815_10635: P-II family nitrogen regulator [K04751]
* D1815_11365: glutamine synthetase type III [K01915; EC 6.3.1.2]
* D1815_11370: glutamine synthetase [K01915; EC 6.3.1.2]
* D1815_15010: sigma-54-dependent Fis family transcriptional regulator [K07713]
* D1815_05945: acetyl-CoA C-acyltransferase [K00626; EC 2.3.1.9]
* rpoN (D1815_19120): RNA polymerase sigma-54 factor [K03092]
* D1815_01210: response regulator [K11355]
* D1815_07960: response regulator [K11443]
* D1815_10970: TRAP transporter substrate-binding protein [K11688]
* D1815_18575: TRAP transporter substrate-binding protein [K11688]
* D1815_10980: TRAP transporter small permease subunit [K11689]
* D1815_18570: TRAP transporter small permease [K11689]
* D1815_10975: TRAP transporter large permease subunit [K11690]
* D1815_18565: TRAP transporter large permease [K11690]
* D1815_01525: Crp/Fnr family transcriptional regulator [K10914]
* D1815_09790: Crp/Fnr family transcriptional regulator [K10914]
* D1815_12865: Crp/Fnr family transcriptional regulator [K10914]
* D1815_22045: glutaminase [K01425; EC 3.5.1.2]
* D1815_17475: cytochrome C552 [K08738]
* ccoN (D1815_21435): cytochrome-c oxidase, cbb3-type subunit I [K15862; EC 7.1.1.9]
* D1815_21440: CcoQ/FixQ family Cbb3-type cytochrome c oxidase assembly chaperone [K00407]
* D1815_21445: cytochrome C oxidase subunit III [K00406]
* D1815_02685: cytochrome ubiquinol oxidase subunit I [K00425; EC 7.1.1.7]
* D1815_02690: cytochrome d ubiquinol oxidase subunit II [K00426; EC 7.1.1.7]
* D1815_01595: TolC family protein [K12340]
* D1815_05130: hypothetical protein [K12340]
* D1815_13975: TolC family protein [K12340]
* D1815_18825: TolC family protein [K12340]
* D1815_19545: TolC family protein [K12340]
* D1815_20915: TolC family protein [K12340]
* D1815_04585: polysaccharide export protein [K01991]
* D1815_21040: hypothetical protein [K01991]
* D1815_03040: low molecular weight phosphotyrosine protein phosphatase [K25307; EC 3.1.3.48]
* D1815_04590: polysaccharide biosynthesis tyrosine autokinase [K16692; EC 2.7.10.3]
* D1815_21045: polysaccharide biosynthesis tyrosine autokinase [K16692; EC 2.7.10.3]
* D1815_16840: UDP-N-acetylglucosamine 2-epimerase (non-hydrolyzing) [K01791; EC 5.1.3.14]
* D1815_03270: T9SS C-terminal target domain-containing protein [K01179; EC 3.2.1.4]
* D1815_10445: T9SS C-terminal target domain-containing protein [K01179; EC 3.2.1.4]
* D1815_18210: T9SS C-terminal target domain-containing protein [K01179; EC 3.2.1.4]
* D1815_18535: T9SS C-terminal target domain-containing protein [K01179; EC 3.2.1.4]
* D1815_18870: T9SS C-terminal target domain-containing protein [K01179; EC 3.2.1.4]
* D1815_20295: T9SS C-terminal target domain-containing protein [K01179; EC 3.2.1.4]
* D1815_09755: RNA polymerase sigma-70 factor [K23514]
* D1815_05075: FecR family protein [K07165]
* D1815_09575: FecR family protein [K07165]
* D1815_11570: FecR family protein [K07165]
* D1815_13180: DUF4974 domain-containing protein [K07165]
* D1815_13510: DUF4974 domain-containing protein [K07165]
* D1815_04005: response regulator [K20974; EC 2.7.13.3]

This pathway is Two-component system - Aquimarina sp. AD1.
KEGG pathway aqa02020
Class: Environmental Information Processing > Signal transduction

Two-component signal transduction systems enable bacteria to sense, respond, and adapt to changes in their environment or in their intracellular state. Each two-component system consists of a sensor protein-histidine kinase (HK) and a response regulator (RR). In the prototypical two-component pathway, the sensor HK phosphorylates its own conserved His residue in response to a signal(s) in the environment. Subsequently, the phosphoryl group of HK is transferred onto a specific Asp residue on the RR. The activated RR can then effect changes in cellular physiology, often by regulating gene expression. Two-component pathways thus often enable cells to sense and respond to stimuli by inducing changes in transcription.
